One subsystem of AGORA2 Aggregatibacter aphrophilus ATCC 33389, a genome-scale metabolic model of Aggregatibacter aphrophilus ATCC 33389, version 2.01: 14 reactions and 14 genes.

- 2-Deoxy-5-hydroxymethylcytidine-5-diphosphate + ATP <=> 2-Deoxy-5-hydroxymethylcytidine-5-triphosphate + ADP in the cytosol. ATP:2-deoxy-5-hydroxymethylcytidine-5-diphosphate phosphotransferase, encoded by ndk.
- cytosine + H2O + H+ => Ammonium + uracil in the cytosol. Cytosine Deaminase (EC 3.5.4.1), encoded by ATCC33389_RS07475 or dcd. Rhea 20608; KEGG R00974; MetaNetX MNXR96927.
- phosphate + Uridine <=> alpha-D-Ribose 1-phosphate + uracil in the cytosol. Pyrimidine-Nucleoside Phosphorylase (Uracil) (EC 2.4.2.2, 2.4.2.3), encoded by ATCC33389_RS07695 or udp. Rhea 24391; KEGG R01876; MetaNetX MNXR103377.
- dCTP + 2 H2O => dUMP + Ammonium + Diphosphate in the cytosol. dCTP aminohydrolase (dUMP-forming), encoded by cdd or ATCC33389_RS04385. MetaNetX MNXR93919.
- dUMP + H2O => Deoxyuridine + phosphate in the cytosol. 5-Nucleotidase (dUMP) (EC 3.1.3.5, 3.1.3.89), encoded by (ATCC33389_RS08405 or ATCC33389_RS09645) or ATCC33389_RS09395. Rhea 29358; KEGG R02102; MetaNetX MNXR102028.
- dUTP + H2O => dUMP + H+ + Diphosphate in the cytosol. DUTP Diphosphatase (EC 3.6.1.-, 3.6.1.23, 3.6.1.9), encoded by dut or ATCC33389_RS08080. Rhea 10251; KEGG R02100; MetaNetX MNXR97822.
- 5-Methylcytosine + H2O + H+ => Ammonium + Thymine in the cytosol. 5-Methylcytosine aminohydrolase (EC 3.5.4.1), encoded by ATCC33389_RS07475 or dcd. MetaNetX MNXR83288.
- dCMP + H2O => Deoxycytidine + phosphate in the cytosol. 5-Nucleotidase (dCMP) (EC 3.1.3.5, 3.1.3.89), encoded by ATCC33389_RS09645 or ATCC33389_RS08405. Rhea 29366; KEGG R01664; MetaNetX MNXR102033.
- Deoxycytidine + H2O + H+ => Deoxyuridine + Ammonium in the cytosol. Deoxycytidine Deaminase (EC 3.5.4.5), encoded by (cdd or ATCC33389_RS04385) or ATCC33389_RS00690. Rhea 13436; KEGG R02485; MetaNetX MNXR97207.
- CMP + H2O => Cytidine + phosphate in the cytosol. 5-Nucleotidase (CMP) (EC 3.1.3.5, 3.1.3.91), encoded by ATCC33389_RS09645 or ATCC33389_RS08405. Rhea 29370; KEGG R00511; MetaNetX MNXR102034.
- Cytidine + H2O + H+ => Ammonium + Uridine in the cytosol. Cytidine Deaminase (EC 3.5.4.5), encoded by (cdd or ATCC33389_RS04385) or ATCC33389_RS00690. Rhea 16072; KEGG R01878; MetaNetX MNXR97039.
- dTMP + H2O => phosphate + Thymidine in the cytosol. 5-Nucleotidase (dTMP) (EC 3.1.3.35, 3.1.3.5, 3.1.3.89), encoded by ATCC33389_RS08405 or ATCC33389_RS09645. Rhea 11083; KEGG R01569; MetaNetX MNXR102035.
- H2O + P1,P4-Bis(5-uridyl) tetraphosphate; UppppU <=> 2 H+ + UMP + UTP in the cytosol. P1,P4-Bis(5-nucleosyl)-tetraphosphate nucleotidohydrolase (EC 3.6.1.17), encoded by ATCC33389_RS07220. MetaNetX MNXR73713.
- H2O + UMP => phosphate + Uridine in the cytosol. 5-Nucleotidase (UMP) (EC 3.1.3.5), encoded by ATCC33389_RS09645 or ATCC33389_RS08405. Rhea 29362; KEGG R00963; MetaNetX MNXR102032.

Subsystem: Pyrimidine catabolism